Histidine metabolism in an organism or community that the file does not name
Subsystem of gapfilled_cpd00254_c0 (C-CoMP-STC/GEM-mit1002), a genome-scale metabolic model of an organism or community that the file does not name. It holds 18 reactions and 14 genes.
The model file names no subsystems; reactions are grouped by the subsystem or pathway that their identifiers have in BiGG, VMH, KEGG or MetaCyc, so a group may be only a fragment of its pathway.

- 2-Oxoglutarate + L-histidinol-phosphate ⇌ L-Glutamate + imidazole acetol-phosphate in the cytosol. 5-Amino-2-oxopentanoate:2-oxoglutarate aminotransferase (EC 2.6.1.9), encoded by 2548.
- L-Glutamate + Formamide → H2O + N-Formimino-L-glutamate in the cytosol. N-Formimino-L-glutamate formiminohydrolase (EC 3.5.3.8), encoded by 878.
- H2O + N-Formimino-L-glutamate ⇌ NH3 + N-Formyl-L-glutamate in the cytosol. N-Formimino-L-glutamate iminohydrolase (EC 3.5.3.13), no gene assigned.
- H2O + N-Formyl-L-glutamate ⇌ L-Glutamate + Formate in the cytosol. N-Formyl-L-glutamate amidohydrolase (EC 3.5.1.68), no gene assigned.
- L-Glutamate + 5-Formiminotetrahydrofolate ⇌ Tetrahydrofolate + N-Formimino-L-glutamate in the cytosol. 5-Formiminotetrahydrofolate:L-glutamate N-formiminotransferase (EC 2.1.2.5), no gene assigned.
- ATP + PRPP → PPi + H+ + Phosphoribosyl-ATP in the cytosol. 1-(5-phospho-D-ribosyl)-ATP:diphosphate phospho-alpha-D-ribosyl-transferase (EC 2.4.2.17), encoded by 2546.
- H2O + Phosphoribosyl-ATP → PPi + 2 H+ + Phosphoribosyl-AMP in the cytosol. Phosphoribosyl-ATP pyrophosphohydrolase (EC 3.6.1.31), encoded by 2553.
- H2O + Phosphoribosyl-AMP ⇌ phosphoribosylformiminoaicar-phosphate in the cytosol. 1-(5-phospho-D-ribosyl)-AMP 1,6-hydrolase (EC 3.5.4.19), encoded by 2553.
- H+ + phosphoribosylformiminoaicar-phosphate ⇌ phosphoribulosylformimino-AICAR-phosphate in the cytosol. N-(5'-Phospho-D-ribosylformimino)-5-amino-1- (5''-phospho-D-ribosyl)-4-imidazolecarboxamide ketol-isomerase (EC 5.3.1.16), encoded by 2551.
- L-Glutamine + phosphoribulosylformimino-AICAR-phosphate → L-Glutamate + 2 H+ + D-erythro-imidazol-glycerol-phosphate + AICAR in the cytosol. Imidazole-glycerol-3-phosphate synthase (EC 2.4.2.-, 4.1.3.-, 4.3.2.10), encoded by 2550 or 2552.
- D-erythro-imidazol-glycerol-phosphate → H2O + imidazole acetol-phosphate in the cytosol. D-erythro-1-(Imidazol-4-yl)glycerol 3-phosphate hydro-lyase (EC 4.2.1.19), encoded by 2549.
- H2O + L-histidinol-phosphate → Phosphate + L-Histidinol in the cytosol. L-Histidinol-phosphate phosphohydrolase (EC 3.1.3.15), encoded by 2549.
- NAD + L-Histidinol ⇌ NADH + H+ + L-Histidinal in the cytosol. L-Histidinol:NAD+ oxidoreductase (EC 1.1.1.23), encoded by 2547.
- H2O + NAD + L-Histidinal → NADH + 2 H+ + L-Histidine in the cytosol. L-Histidinal:NAD+ oxidoreductase (EC 1.1.1.23), encoded by 2547.
- L-Histidine → NH3 + Urocanate in the cytosol. L-histidine ammonia-lyase (urocanate-forming) (EC 4.3.1.3), encoded by 882.
- H+ + 4-Imidazolone-5-propanoate ⇌ H2O + Urocanate in the cytosol. 4,5-Dihydro-4-oxo-5-imidazolepropanoate hydro-lyase (EC 4.2.1.49), encoded by 881.
- H2O + H+ + 4-Imidazolone-5-propanoate → N-Formimino-L-glutamate in the cytosol. 4-imidazolone-5-propanoate amidohydrolase (EC 3.5.2.7), encoded by 879.
- H2O + NAD + Imidazole acetaldehyde → NADH + 2 H+ + 4-Imidazoleacetate in the cytosol. Imidazole acetaldehyde:NAD+ oxidoreductase (EC 1.2.1.3), encoded by 517 or 3212.

Genes: 2548, 882, 2546, 2549, 2547, 2553, 2551, 879, 2550, 2552, 517, 3212, 878, 881